iCN718 strain model 557600.4: Glutamate metabolism
Organism: Acinetobacter baumannii strain 557600.4
7 reactions and 13 genes.

- ATP C10H12N5O13P3 + L-Glutamate + Ammonium -> ADP C10H12N5O10P2 + L-Glutamine + H+ + Phosphate in the cytosol. Glutamine synthetase (EC 6.3.1.2), encoded by ABAYE1126 or ABAYE1425.
- 2 ATP C10H12N5O13P3 + L-Glutamine + H2O + Bicarbonate -> 2 ADP C10H12N5O10P2 + Carbamoyl phosphate + L-Glutamate + 2 H+ + Phosphate in the cytosol. Carbamoyl-phosphate synthase (glutamine-hydrolysing) (EC 6.3.5.5), encoded by carB [ABAYE0800] and ABAYE0801.
- ATP C10H12N5O13P3 + L-Glutamate + TRNA (Glu) -> AMP C10H12N5O7P + L-Glutamyl-tRNA(Glu) + Diphosphate in the cytosol. Glutamyl-tRNA synthetase (EC 6.1.1, 6.1.1.17, 6.1.1.24), encoded by ABAYE0277.
- ATP C10H12N5O13P3 + L-Glutamine + L-Glutamyl-tRNA(Gln) + H2O <-> ADP C10H12N5O10P2 + L-Glutaminyl-tRNA(Gln) + L-Glutamate + H+ + Phosphate in the cytosol. Glutamyl-tRNA(Gln) amidotransferase (EC 6.3.5.7), encoded by gatB [ABAYE0697] and ABAYE0698 and ABAYE0699.
- ATP C10H12N5O13P3 + L-Glutamine + TRNA(Gln) -> AMP C10H12N5O7P + L-Glutaminyl-tRNA(Gln) + Diphosphate in the cytosol. Glutaminyl-tRNA synthetase (EC 6.1.1.18), encoded by ABAYE1455.
- L-Glutamine + H2O -> L-Glutamate + Ammonium in the cytosol. Glutaminase (EC 1.4.1.13, 1.4.7.1, 3.5.1.2), encoded by ABAYE2832 or ABAYE2188.
- 2-Oxoglutarate + L-Glutamine + H+ + Nicotinamide adenine dinucleotide - reduced -> 2 L-Glutamate + Nicotinamide adenine dinucleotide in the cytosol. Glutamate synthase  NADH2 (EC 1.4.1.14), encoded by ABAYE0298 and ABAYE0299.